Purine and Pyrimidine Biosynthesis in Clostridium termitidis CT1112
Subsystem of EMBL GEMs Clostridium termitidis CT1112, a genome-scale metabolic model of Clostridium termitidis CT1112. It holds 25 reactions and 25 genes.
The model file names no subsystems; reactions are grouped by the subsystem or pathway that their identifiers have in BiGG, VMH, KEGG or MetaCyc, so a group may be only a fragment of its pathway.

reaction | equation | compartment | EC | gene rule | PMID
AIRC3: Phosphoribosylaminoimidazole carboxylase (mutase rxn) | 5-amino-1-(5-phospho-D-ribosyl)imidazole-4-carboxylate <-> 5-phosphoribosyl-5-carboxyaminoimidazole | cytosol | 5.4.99.18 | WP_004630178.1 | -
ASPCT: Aspartate carbamoyltransferase | L-Aspartate + Carbamoyl phosphate -> N-Carbamoyl-L-aspartate + H+ + Phosphate | cytosol | 2.1.3.2 | WP_004625791.1 | -
DHORTS: Dihydroorotase | (S)-Dihydroorotate + H2O <-> N-Carbamoyl-L-aspartate + H+ | cytosol | 3.5.2.3 | WP_004622815.1 or WP_004625726.1 | -
CTPS2: CTP synthase (glutamine) | ATP + L-Glutamine + H2O + UTP -> ADP + CTP + L-Glutamate + 2 H+ + Phosphate | cytosol | 6.3.4.2 | WP_004625653.1 | -
DHORD5: Dihydroorotic acid (menaquinone-8) | (S)-Dihydroorotate + Menaquinone 8 -> Menaquinol 8 + Orotate | cytosol | - | WP_004625747.1 and WP_004625867.1 | -
ORPT: Orotate phosphoribosyltransferase | Orotidine 5'-phosphate + Diphosphate <-> Orotate + 5-Phospho-alpha-D-ribose 1-diphosphate | cytosol | 2.4.2.10 | - | -
GLUPRT: Glutamine phosphoribosyldiphosphate amidotransferase | L-Glutamine + H2O + 5-Phospho-alpha-D-ribose 1-diphosphate -> L-Glutamate + Diphosphate + 5-Phospho-beta-D-ribosylamine | cytosol | 2.4.2.14 | WP_004625114.1 or WP_004630031.1 | -
PRAGSr: Phosphoribosylglycinamide synthase | ATP + Glycine + 5-Phospho-beta-D-ribosylamine <-> ADP + N1-(5-Phospho-D-ribosyl)glycinamide + H+ + Phosphate | cytosol | 6.3.4.13 | WP_004629674.1 | -
GARFT: Phosphoribosylglycinamide formyltransferase | 10-Formyltetrahydrofolate + N1-(5-Phospho-D-ribosyl)glycinamide <-> N2-Formyl-N1-(5-phospho-D-ribosyl)glycinamide + H+ + 5,6,7,8-Tetrahydrofolate | cytosol | 2.1.2.2 | WP_004629808.1 | -
PRFGS: Phosphoribosylformylglycinamidine synthase | ATP + N2-Formyl-N1-(5-phospho-D-ribosyl)glycinamide + L-Glutamine + H2O -> ADP + 2-(Formamido)-N1-(5-phospho-D-ribosyl)acetamidine + L-Glutamate + H+ + Phosphate | cytosol | 6.3.5.3 | WP_004623206.1 | -
PRAIS: Phosphoribosylaminoimidazole synthase | ATP + 2-(Formamido)-N1-(5-phospho-D-ribosyl)acetamidine -> ADP + 5-amino-1-(5-phospho-D-ribosyl)imidazole + 2 H+ + Phosphate | cytosol | 6.3.3.1 | WP_004629778.1 | -
AIRC2: Phosphoribosylaminoimidazole carboxylase | 5-amino-1-(5-phospho-D-ribosyl)imidazole + ATP + Bicarbonate -> 5-phosphoribosyl-5-carboxyaminoimidazole + ADP + H+ + Phosphate | cytosol | 6.3.4.18 | WP_004630178.1 | -
AICART: Phosphoribosylaminoimidazolecarboxamide formyltransferase | 10-Formyltetrahydrofolate + 5-Amino-1-(5-Phospho-D-ribosyl)imidazole-4-carboxamide <-> 5-Formamido-1-(5-phospho-D-ribosyl)imidazole-4-carboxamide + 5,6,7,8-Tetrahydrofolate | cytosol | 2.1.2.3 | WP_004630259.1 | -
IMPC: IMP cyclohydrolase | H2O + IMP <-> 5-Formamido-1-(5-phospho-D-ribosyl)imidazole-4-carboxamide | cytosol | 3.5.4.10 | WP_004630259.1 | -
DHORDi: Dihydoorotic acid dehydrogenase  irreversible | (S)-Dihydroorotate + O2 -> Hydrogen peroxide + Orotate | cytosol | 1.3.99.11 | WP_004625747.1 and WP_004625867.1 | -
OMPDC: Orotidine-5'-phosphate decarboxylase | H+ + Orotidine 5'-phosphate -> CO2 + UMP | cytosol | 4.1.1.23 | WP_004625837.1 | -
PRASCSi: Phosphoribosylaminoimidazolesuccinocarboxamide synthase | 5-amino-1-(5-phospho-D-ribosyl)imidazole-4-carboxylate + L-Aspartate + ATP -> (S)-2-[5-Amino-1-(5-phospho-D-ribosyl)imidazole-4-carboxamido]succinate + ADP + H+ + Phosphate | cytosol | 6.3.2.6 | WP_004627305.1 | -
ADSL2r: Adenylosuccinate lyase | (S)-2-[5-Amino-1-(5-phospho-D-ribosyl)imidazole-4-carboxamido]succinate <-> 5-Amino-1-(5-Phospho-D-ribosyl)imidazole-4-carboxamide + Fumarate | cytosol | 4.3.2.2 | WP_040761364.1 | -
ADSL1r: Adenylsuccinate lyase | N6-(1,2-Dicarboxyethyl)-AMP <-> AMP + Fumarate | cytosol | 4.3.2.2 | WP_040761364.1 | -
ADSS: Adenylosuccinate synthase | L-Aspartate + GTP + IMP -> N6-(1,2-Dicarboxyethyl)-AMP + GDP + 2 H+ + Phosphate | cytosol | 6.3.4.4 | WP_004625968.1 | -
GK2: Guanylate kinase  GMPdATP | DATP + GMP <-> DADP + GDP | cytosol | 2.7.4.8 | WP_004624274.1 | -
GMPR: GMP reductase | GMP + 2 H+ + NADPH -> IMP + NADP+ + Ammonium | cytosol | 1.7.1.7 | WP_004628140.1 | -
IMPD: IMP dehydrogenase | H2O + IMP + NAD+ -> H+ + NADH + Xanthosine 5'-phosphate | cytosol | 1.1.1.205 | WP_004624304.1 or WP_004627218.1 or WP_004628788.1 | -
GMPS: GMP synthase | ATP + Ammonium + Xanthosine 5'-phosphate -> AMP + GMP + 2 H+ + Diphosphate | cytosol | 6.3.5.2 | WP_004626734.1 | -
GMPS2: GMP synthase | ATP + L-Glutamine + H2O + Xanthosine 5'-phosphate -> AMP + L-Glutamate + GMP + 2 H+ + Diphosphate | cytosol | 6.3.5.2 | WP_004626734.1 or WP_004629962.1 | -

Genes: WP_040761364.1, WP_004625968.1, WP_004630259.1, WP_004630178.1, WP_004625791.1, WP_004625653.1, WP_004625747.1, WP_004625867.1, WP_004622815.1, WP_004625726.1, WP_004629808.1, WP_004624274.1, WP_004625114.1, WP_004630031.1, WP_004628140.1, WP_004626734.1, WP_004629962.1, WP_004624304.1, WP_004627218.1, WP_004628788.1, WP_004625837.1, WP_004629674.1, WP_004629778.1, WP_004627305.1, WP_004623206.1